# Streptomycin biosynthesis - Brucella anthropi ATCC 49188
KEGG pathway oan00521
Organism: Brucella anthropi ATCC 49188 (Prokaryotes > Bacteria > Alphaproteobacteria > Brucella)
Genes are placed on KEGG's reference pathway by orthology. The organism may not use every step.
Class: Metabolism > Biosynthesis of other secondary metabolites

Streptomycin is an aminocyclitol-aminoglycoside antibiotic produced by Streptomyces griseus. Streptomycin consists of aminocyclitol (streptidine), 6-deoxyhexose (streptose), and N-methyl-L-glucosamine moieties, which are formed by independent biosynthetic pathways. All of the moieties are derived from D-glucose. The streptidine moiety is synthesized via myo-inositol, which is then oxidized at C-1 and transaminated to give scyllo-inosamine. After phosphorylation, the compound is transamidinated by arginine. The same procedure is repeated at the C-3 position. The streptose moiety is made from D-glucose via a dTDP-glucose pathway. The exact biosynthetic route for the N-methyl-L-glucosamine moiety is unknown, though the biosynthetic gene cluster have been proposed.

dTDP-L-Rha biosynthesis, Glc-1P => dTDP-L-Rha (module M00793, complete in this genome):
1. D-Glucose 1-phosphate => dTDP-glucose. dTTP + D-Glucose 1-phosphate <=> Diphosphate + dTDP-glucose (R02328, EC 2.7.7.24). Catalysed by glucose-1-phosphate thymidylyltransferase: Oant_2721.
2. dTDP-glucose => dTDP-4-oxo-6-deoxy-D-glucose. dTDP-glucose <=> dTDP-4-oxo-6-deoxy-D-glucose + H2O (R06513, EC 4.2.1.46). Catalysed by dTDP-glucose 4,6-dehydratase: Oant_2719, Oant_2967.
3. dTDP-4-oxo-6-deoxy-D-glucose <=> dTDP-4-dehydro-beta-L-rhamnose (R06514, EC 5.1.3.13). Catalysed by dTDP-4-dehydrorhamnose 3,5-epimerase: Oant_2215, Oant_2720, Oant_3389.
4. dTDP-4-dehydro-beta-L-rhamnose => dTDP-L-rhamnose. dTDP-L-rhamnose + NADP+ <=> dTDP-4-dehydro-beta-L-rhamnose + NADPH + H+ (R02777, EC 1.1.1.133). Catalysed by dTDP-4-dehydrorhamnose reductase: Oant_2718.

Further reactions:
D-Glucose 1-phosphate <=> D-Glucose 6-phosphate (R08639, EC 5.4.2.2). Catalysed by phosphoglucomutase: Oant_0065.
1D-myo-Inositol 3-phosphate => myo-Inositol. 1D-myo-Inositol 3-phosphate + H2O <=> myo-Inositol + Orthophosphate (R01187, EC 3.1.3.25). Catalysed by myo-inositol-1(or 4)-monophosphatase: Oant_1205, Oant_3043, Oant_3842.
myo-Inositol => 2,4,6/3,5-Pentahydroxycyclohexanone. myo-Inositol + NAD+ <=> 2,4,6/3,5-Pentahydroxycyclohexanone + NADH + H+ (R01183, EC 1.1.1.18). Catalysed by myo-inositol 2-dehydrogenase / D-chiro-inositol 1-dehydrogenase: Oant_3835.
D-Glucose => D-Glucose 6-phosphate. ATP + D-Glucose <=> ADP + D-Glucose 6-phosphate (R00299, EC 2.7.1.2). Catalysed by glucokinase: Oant_1332.

Modules complete in this genome:
dTDP-L-Rha biosynthesis, Glc-1P => dTDP-L-Rha (M00793)
